One subsystem of AGORA 1.03 Klebsiella pneumoniae pneumoniae MGH78578, a genome-scale metabolic model of Klebsiella pneumoniae pneumoniae MGH78578: 5 reactions and 11 genes.

1. S Propane 1 2 diol dehydratase
   (S)-propane-1,2-diol -> H2O + Propanal  (cytosol)
   Genes: 272620.3.peg.3208 and 272620.3.peg.3209 and 272620.3.peg.3210

2. 2-Oxobutanoate formate lyase, EC 2.3.1, 2.3.1.54
   2-Oxobutanoate + CoA -> Formate + Propanoyl-CoA  (cytosol)
   Genes: 272620.3.peg.2299 or 272620.3.peg.873 or 272620.3.peg.948

3. Phosphate acetyltransferase, EC 2.3.1.222, 2.3.1.8
   phosphate + Propanoyl-CoA -> CoA + Propanoyl phosphate  (cytosol)
   Genes: 272620.3.peg.2697

4. Propionate kinase, EC 2.7.2.15
   ADP + Propanoyl phosphate <-> ATP + propionate  (cytosol)
   Genes: 272620.3.peg.2300 or 272620.3.peg.2696 or 272620.3.peg.3225

5. Acetate Coenzyme A Ligase (ADP-Forming), EC 6.2.1.13
   ATP + CoA + propionate -> ADP + phosphate + Propanoyl-CoA  (cytosol)
   Genes: 272620.3.peg.4496

Genes: 272620.3.peg.3208, 272620.3.peg.3209, 272620.3.peg.3210, 272620.3.peg.4496, 272620.3.peg.2299, 272620.3.peg.873, 272620.3.peg.948, 272620.3.peg.2300, 272620.3.peg.2696, 272620.3.peg.3225, 272620.3.peg.2697

Subsystem: Propanoate metabolism